Cardiolipin Biosynthesis CL(10:0/15:0/15:0/i-18:0) (SMP0177822, PW179514)

Organism: Homo sapiens
Category: Metabolite Pathway / Metabolic

Description:
Cardiolipin (CL) is an important component of the inner mitochondrial membrane where it constitutes about 20% of the total lipid composition. It is essential for the optimal function of numerous enzymes that are involved in mitochondrial energy metabolism (Wikipedia). Cardiolipin biosynthesis occurs mainly in the mitochondria, but there also exists an alternative synthesis route for CDP-diacylglycerol that takes place in the endoplasmic reticulum. This second route may supplement this pathway. All membrane-localized enzymes are coloured dark green in the image. First, dihydroxyacetone phosphate (or glycerone phosphate) from glycolysis is used by the cytosolic enzyme glycerol-3-phosphate dehydrogenase [NAD(+)] to synthesize sn-glycerol 3-phosphate. Second, the mitochondrial outer membrane enzyme glycerol-3-phosphate acyltransferase esterifies an acyl-group to the sn-1 position of sn-glycerol 3-phosphate to form 1-acyl-sn-glycerol 3-phosphate (lysophosphatidic acid or LPA). Third, the enzyme 1-acyl-sn-glycerol-3-phosphate acyltransferase converts LPA into phosphatidic acid (PA or 1,2-diacyl-sn-glycerol 3-phosphate) by esterifying an acyl-group to the sn-2 position of the glycerol backbone. PA is then transferred to the inner mitochondrial membrane to continue cardiolipin synthesis. Fourth, magnesium-dependent phosphatidate cytidylyltransferase catalyzes the conversion of PA into CDP-diacylglycerol. Fifth, CDP-diacylglycerol--glycerol-3-phosphate 3-phosphatidyltransferase synthesizes phosphatidylglycerophosphate (PGP). Sixth, phosphatidylglycerophosphatase and protein-tyrosine phosphatase dephosphorylates PGP to form phosphatidylglycerol (PG). Last, cardiolipin synthase catalyzes the synthesis of cardiolipin by transferring a phosphatidyl group from a second CDP-diacylglycerol to PG. It requires a divalent metal cation cofactor.

Proteins:
Glycerol-3-phosphate dehydrogenase [NAD(+)], cytoplasmic (GPD1, P21695); 1-Acyl-sn-glycerol-3-phosphate acyltransferase epsilon (AGPAT5, Q9NUQ2); Phosphatidate cytidylyltransferase 2 (CDS2, O95674); CDP-diacylglycerol--glycerol-3-phosphate 3-phosphatidyltransferase, mitochondrial (PGS1, Q32NB8); Phosphatidylglycerophosphatase and protein-tyrosine phosphatase 1 (PTPMT1, Q8WUK0); Cardiolipin synthase (CRLS1, Q9UJA2); Glycerol-3-phosphate acyltransferase

Genes in the diagram:
GPAM

Metabolites:
CDP-DG(10:0/15:0); Coenzyme A; Cytidine monophosphate; Cytidine triphosphate; Decanoyl-CoA; Dihydroxyacetone phosphate; Glycerol 3-phosphate; Hydrogen Ion; LysoPA(10:0/0:0); NAD; NADH; PA(10:0/15:0); Pentadecanoyl-CoA; PG(16:0/16:0); PGP(10:0/15:0); Phosphate; Pyrophosphate; Water

Reactions among these elements:
1. Dihydroxyacetone phosphate + NADH => Glycerol 3-phosphate + NAD; catalyst: Glycerol-3-phosphate dehydrogenase [NAD(+)], cytoplasmic (GPD1)
2. Decanoyl-CoA + Glycerol 3-phosphate => Coenzyme A + LysoPA(10:0/0:0); catalyst: Glycerol-3-phosphate acyltransferase (GPAM), glycerol-3-phosphate acyltransferase
3. LysoPA(10:0/0:0) + Pentadecanoyl-CoA => Coenzyme A + PA(10:0/15:0); catalyst: 1-Acyl-sn-glycerol-3-phosphate acyltransferase epsilon

References:
PMID 16678169, PMID 21173190, PMID 22409430, PMID 18238778, PMID 16460752, PMID 24549054, PMID 7772607, PMID 14702039, PMID 17974005